Folate metabolism in Escherichia coli PA31
Subsystem of AGORA2 Escherichia coli PA31, a genome-scale metabolic model of Escherichia coli PA31, version 2.01. It holds 24 reactions and 19 genes.

- chorismate + L-glutamine -> 4-amino-4-deoxychorismate + L-glutamate in the cytosol. 4-amino-4-deoxychorismate synthase (EC 2.6.1.85), encoded by 1005502.3.2266_22.peg or 1005502.3.4060_21.peg. MetaNetX MNXR30623.
- 4-amino-4-deoxychorismate -> 4-Aminobenzoate + H+ + Pyruvate in the cytosol. 4-aminobenzoate synthase (EC 4.1.3.38), encoded by 1005502.3.1426.peg. MetaNetX MNXR467.
- 2-Amino-4-hydroxy-6-hydroxymethyl-7,8-dihydropteridine + 4-Aminobenzoate -> Dihydropteroate + H2O in the cytosol. dihydropteroate synthase (EC 2.5.1.15), encoded by ECPA31_RS06255. MetaNetX MNXR1587.
- ATP + Dihydropteroate + L-glutamate -> ADP + 7,8-Dihydrofolate + H+ + phosphate in the cytosol. dihydrofolate synthase (EC 6.3.2.12), encoded by 1005502.3.2988_11_19.peg. MetaNetX MNXR32670.
- 7,8-Dihydrofolate + NADP+ <-> Folate + NADPH in the cytosol. dihydrofolate reductase (EC 1.5.1.3), encoded by ECPA31_RS14840 or ECPA31_RS24200. MetaNetX MNXR2269.
- 7,8-Dihydrofolate + H+ + NADPH <-> NADP+ + 5,6,7,8-Tetrahydrofolate in the cytosol. Dihydrofolate Reductase (EC 1.5.1.3), encoded by 1005502.3.139_12.peg. Rhea 15012; KEGG R00939; MetaNetX MNXR97401.
- ATP + L-glutamate + 5,6,7,8-Tetrahydrofolate -> ADP + H+ + phosphate + Tetrahydrofolyl-[Glu](2) in the cytosol. TetrahydrofolateL-glutamate gamma-ligase (ADP-forming) (EC 6.3.2.17), encoded by 1005502.3.2988_11_19.peg. MetaNetX MNXR82872.
- 2-Amino-4-hydroxy-6-hydroxymethyl-7,8-dihydropteridine diphosphate + 4-Aminobenzoate -> Dihydropteroate + Diphosphate in the cytosol. dihydropteroate synthase (EC 2.5.1.15), encoded by 1005502.3.3902.peg. MetaNetX MNXR69004.
- 10-Formyltetrahydrofolate + ATP + 4 L-glutamate -> 10-formyltetrahydrofolate-[Glu](5) + ADP + 3 H2O + H+ + phosphate in the cytosol. Folylpolyglutamate Synthetase (10Fthf) (EC 6.3.2.17), encoded by ECPA31_RS10520 and ECPA31_RS10520. MetaNetX MNXR81305.
- 7,8-dihydroneopterin 3-triphosphate(4-) + 3 H2O -> Dihydroneopterin + 2 H+ + 3 phosphate in the cytosol. alkaline phosphatase (Dihydroneopterin) (EC 3.1.3.1), encoded by ECPA31_RS22580. MetaNetX MNXR603.
- Dihydroneopterin -> 2-Amino-4-hydroxy-6-hydroxymethyl-7,8-dihydropteridine + glycolaldehyde in the cytosol. dihydroneopterin aldolase (EC 4.1.2.25), encoded by 1005502.3.3781_7.peg. MetaNetX MNXR1567.
- 2-Amino-4-hydroxy-6-hydroxymethyl-7,8-dihydropteridine + ATP -> 2-Amino-4-hydroxy-6-hydroxymethyl-7,8-dihydropteridine diphosphate + AMP + H+ in the cytosol. 2-amino-4-hydroxy-6-hydroxymethyldihydropteridine diphosphokinase (EC 2.7.6.3), encoded by 1005502.3.234.peg. MetaNetX MNXR55638.
- meso-2,6-Diaminoheptanedioate + H2O + NADP+ <-> H+ + L-2-Amino-6-oxopimelate + NADPH + Ammonium in the cytosol. Meso-diaminopimelate D-dehydrogenase (EC 1.4.1.16), encoded by 1005502.3.3541.peg. MetaNetX MNXR93769.
- 7,8-dihydroneopterin 3-triphosphate(4-) + H2O -> Dihydroneopterin monophosphate + H+ + Diphosphate in the cytosol. Dihydroneopterin triphosphate pyrophosphatase (EC 3.6.1.-), no gene assigned. MetaNetX MNXR1717.
- Dihydroneopterin monophosphate + H2O -> Dihydroneopterin + phosphate in the cytosol. Dihydroneopterin monophosphate dephosphorylase (EC 3.6.1.-), no gene assigned. MetaNetX MNXR1716.
- 5-formyltetrahydrofolate(2-) + ATP -> ADP + 5,10-Methenyltetrahydrofolate + phosphate in the cytosol. 5-Formethyltetrahydrofolate Cyclo-Ligase (EC 6.3.3.2), encoded by ECPA31_RS07540. Rhea 10491; KEGG R02301; MetaNetX MNXR99668.
- H2O + 5,10-Methenyltetrahydrofolate <-> 10-Formyltetrahydrofolate + H+ in the cytosol. Methenyltetrahydrofolate Cyclohydrolase (EC 3.5.4.9), encoded by ECPA31_RS21815 and ECPA31_RS21815. Rhea 23703; KEGG R01655; MetaNetX MNXR101748.
- 10-Formyltetrahydrofolate + H2O -> Formate + H+ + 5,6,7,8-Tetrahydrofolate in the cytosol. formyltetrahydrofolate deformylase (EC 3.5.1.10), encoded by ECPA31_RS16950. MetaNetX MNXR2317.
- 5,10-Methylenetetrahydrofolate + NADP+ <-> 5,10-Methenyltetrahydrofolate + NADPH in the cytosol. Methylenetetrahydrofolate Dehydrogenase (NADP) (EC 1.5.1.5), encoded by ECPA31_RS21815 and ECPA31_RS21815. Rhea 22815; KEGG R01220; MetaNetX MNXR101749.
- 5-Methyltetrahydrofolate + NADP+ <-> 2 H+ + 5,10-Methylenetetrahydrofolate + NADPH in the cytosol. methylenetetrahydrofolate reductase NADPH2 (EC 1.5.1.20), encoded by ECPA31_RS02305. MetaNetX MNXR3645.
- GTP + H2O -> Formamidopyrimidine nucleoside triphosphate in the cytosol. GTP 7, 8-8, 9-Dihydrolase (EC 3.5.4.16), encoded by ECPA31_RS11270. MetaNetX MNXR2834.
- Formamidopyrimidine nucleoside triphosphate + H2O -> 2,5-Diaminopyrimidine nucleoside triphosphate + Formate + H+ in the cytosol. Formamidopyrimidine Nucleoside Triphosphate 7, 8-8, 9-Dihydrolase (EC 3.5.4.16), encoded by ECPA31_RS11270. MetaNetX MNXR85297.
- 2,5-Diaminopyrimidine nucleoside triphosphate -> 2,5-Diamino-6-(5-triphosphoryl-3,4-trihydroxy-2-oxopentyl)- amino-4-oxopyrimidine in the cytosol. GTP 7, 8-8, 9-Dihydrolase (EC 3.5.4.16), encoded by ECPA31_RS11270. MetaNetX MNXR74388.
- 7,8-dihydroneopterin 3-triphosphate(4-) + H2O -> 2,5-Diamino-6-(5-triphosphoryl-3,4-trihydroxy-2-oxopentyl)- amino-4-oxopyrimidine in the cytosol. 2-Amino-4-Hydroxy-6- (Erythro-1, 2, 3-Trihydroxypropyl) Dihydropteridine Triphosphate 7, 8-8, 9-Dihydrolase (EC 3.5.4.16), encoded by ECPA31_RS11270. MetaNetX MNXR74304.